# Citrate cycle (TCA cycle) - Devosia sp. I507
KEGG pathway dei00020
Organism: Devosia sp. I507 (Prokaryotes > Bacteria > Alphaproteobacteria > Devosia)
Genes are placed on KEGG's reference pathway by orthology. The organism may not use every step.
Class: Metabolism > Carbohydrate metabolism

The citrate cycle (TCA cycle, Krebs cycle) is an important aerobic pathway for the final steps of the oxidation of carbohydrates and fatty acids. The cycle starts with acetyl-CoA, the activated form of acetate, derived from glycolysis and pyruvate oxidation for carbohydrates and from beta oxidation of fatty acids. The two-carbon acetyl group in acetyl-CoA is transferred to the four-carbon compound of oxaloacetate to form the six-carbon compound of citrate. In a series of reactions two carbons in citrate are oxidized to CO2 and the reaction pathway supplies NADH for use in the oxidative phosphorylation and other metabolic processes. The pathway also supplies important precursor metabolites including 2-oxoglutarate. At the end of the cycle the remaining four-carbon part is transformed back to oxaloacetate. According to the genome sequence data, many organisms seem to lack genes for the full cycle, but contain genes for specific segments.

Citrate cycle (TCA cycle, Krebs cycle) (module M00009, complete in this genome):
(1) Acetyl-CoA + Oxaloacetate <=> Citrate. Citrate + CoA <=> Acetyl-CoA + H2O + Oxaloacetate (R00351, EC 2.3.3.1). Catalysed by citrate synthase: gltA (C4375_18055), C4375_02990, C4375_02995.
(2) Citrate <=> Isocitrate. Citrate <=> cis-Aconitate + H2O (R01325, EC 4.2.1.3). Catalysed by aconitate hydratase: acnA (C4375_08130). Then: Isocitrate <=> cis-Aconitate + H2O (R01900, EC 4.2.1.3). Catalysed by aconitate hydratase: acnA. Alternatively: Citrate <=> Isocitrate (R01324, EC 4.2.1.3). Catalysed by aconitate hydratase: acnA.
(3) Isocitrate => 2-Oxoglutarate. Isocitrate + NADP+ <=> Oxalosuccinate + NADPH + H+ (R01899, EC 1.1.1.42). Catalysed by isocitrate dehydrogenase: C4375_15485. Then: Oxalosuccinate <=> 2-Oxoglutarate + CO2 (R00268, EC 1.1.1.42). Catalysed by isocitrate dehydrogenase: C4375_15485. Alternatively: Isocitrate + NADP+ <=> 2-Oxoglutarate + CO2 + NADPH + H+ (R00267, EC 1.1.1.42). Catalysed by isocitrate dehydrogenase: C4375_15485.
(4) 2-Oxoglutarate + Enzyme N6-(lipoyl)lysine => [Dihydrolipoyllysine-residue succinyltransferase] S-succinyldihydrolipoyllysine. 2-Oxoglutarate + Thiamin diphosphate <=> 3-Carboxy-1-hydroxypropyl-ThPP + CO2 (R00621, EC 1.2.4.2). Catalysed by 2-oxoglutarate dehydrogenase E1 component: sucA (C4375_12770). Then: 3-Carboxy-1-hydroxypropyl-ThPP + Enzyme N6-(lipoyl)lysine <=> [Dihydrolipoyllysine-residue succinyltransferase] S-succinyldihydrolipoyllysine + Thiamin diphosphate (R03316, EC 1.2.4.2). Catalysed by 2-oxoglutarate dehydrogenase E1 component: sucA. Alternatively: 2-Oxoglutarate + Enzyme N6-(lipoyl)lysine <=> [Dihydrolipoyllysine-residue succinyltransferase] S-succinyldihydrolipoyllysine + CO2 (R01700, EC 1.2.4.2). Catalysed by 2-oxoglutarate dehydrogenase E1 component: sucA.
(5) [Dihydrolipoyllysine-residue succinyltransferase] S-succinyldihydrolipoyllysine <=> Succinyl-CoA + Enzyme N6-(dihydrolipoyl)lysine. Succinyl-CoA + Enzyme N6-(dihydrolipoyl)lysine <=> CoA + [Dihydrolipoyllysine-residue succinyltransferase] S-succinyldihydrolipoyllysine (R02570, EC 2.3.1.61). Catalysed by 2-oxoglutarate dehydrogenase E2 component (dihydrolipoamide succinyltransferase): C4375_12775.
(6) Enzyme N6-(dihydrolipoyl)lysine <=> Enzyme N6-(lipoyl)lysine. Enzyme N6-(dihydrolipoyl)lysine + NAD+ <=> Enzyme N6-(lipoyl)lysine + NADH + H+ (R07618, EC 1.8.1.4). Catalysed by dihydrolipoyl dehydrogenase: lpdA (C4375_17730), C4375_12795.
(7) Succinyl-CoA <=> Succinate. ATP + Succinate + CoA <=> ADP + Orthophosphate + Succinyl-CoA (R00405, EC 6.2.1.5). Catalysed by succinyl-CoA synthetase alpha subunit: C4375_12765; succinyl-CoA synthetase beta subunit: C4375_12755.
(8) Succinate <=> Fumarate. Quinone + Succinate <=> Hydroquinone + Fumarate (R02164, EC 1.3.5.1). Catalysed by succinate dehydrogenase flavoprotein subunit: C4375_08285; succinate dehydrogenase iron-sulfur subunit: C4375_08300; succinate dehydrogenase cytochrome b subunit: sdhC (C4375_08275); succinate dehydrogenase membrane anchor subunit: sdhD (C4375_08280).
(9) Fumarate <=> (S)-Malate. (S)-Malate <=> Fumarate + H2O (R01082, EC 4.2.1.2). Catalysed by fumarate hydratase, class II: fumC (C4375_09045).
(10) (S)-Malate <=> Oxaloacetate. (S)-Malate + NAD+ <=> Oxaloacetate + NADH + H+ (R00342, EC 1.1.1.37). Catalysed by malate dehydrogenase: mdh (C4375_12750).

Pyruvate oxidation, pyruvate => acetyl-CoA (module M00307, complete in this genome):
(1) Pyruvate + Thiamin diphosphate => 2-(alpha-Hydroxyethyl)thiamine diphosphate. Pyruvate + Thiamin diphosphate <=> 2-(alpha-Hydroxyethyl)thiamine diphosphate + CO2 (R00014, EC 1.2.4.1). Catalysed by pyruvate dehydrogenase E1 component subunit alpha: pdhA (C4375_17700); pyruvate dehydrogenase E1 component subunit beta: C4375_17710.
(2) 2-(alpha-Hydroxyethyl)thiamine diphosphate + Enzyme N6-(lipoyl)lysine <=> [Dihydrolipoyllysine-residue acetyltransferase] S-acetyldihydrolipoyllysine + Thiamin diphosphate (R03270, EC 1.2.4.1). Catalysed by pyruvate dehydrogenase E1 component subunit alpha: pdhA; pyruvate dehydrogenase E1 component subunit beta: C4375_17710.
(3) [Dihydrolipoyllysine-residue acetyltransferase] S-acetyldihydrolipoyllysine <=> Acetyl-CoA + Enzyme N6-(dihydrolipoyl)lysine. Acetyl-CoA + Enzyme N6-(dihydrolipoyl)lysine <=> CoA + [Dihydrolipoyllysine-residue acetyltransferase] S-acetyldihydrolipoyllysine (R02569, EC 2.3.1.12). Catalysed by pyruvate dehydrogenase E2 component (dihydrolipoyllysine-residue acetyltransferase): C4375_17715.
Alternative to steps 1-3: Pyruvate => Acetyl-CoA. Pyruvate + CoA + NAD+ <=> Acetyl-CoA + CO2 + NADH + H+ (R00209, EC 1.2.1.104). Catalysed by pyruvate dehydrogenase E1 component subunit alpha: pdhA; pyruvate dehydrogenase E1 component subunit beta: C4375_17710; dihydrolipoyl dehydrogenase: lpdA, C4375_12795; pyruvate dehydrogenase E2 component (dihydrolipoyllysine-residue acetyltransferase): C4375_17715.
(4) Enzyme N6-(dihydrolipoyl)lysine <=> Enzyme N6-(lipoyl)lysine. Reaction R07618 (lpdA, C4375_12795), as in step 6 of module M00009.

Further reactions:
Oxaloacetate => Phosphoenolpyruvate. ATP + Oxaloacetate <=> ADP + Phosphoenolpyruvate + CO2 (R00341, EC 4.1.1.49). Catalysed by phosphoenolpyruvate carboxykinase (ATP): pckA (C4375_05915).
Pyruvate => Oxaloacetate. ATP + Pyruvate + HCO3- <=> ADP + Orthophosphate + Oxaloacetate (R00344, EC 6.4.1.1). Catalysed by pyruvate carboxylase: pyc (C4375_08985).

Compounds on the reference map, across all species:
Pyruvate; Acetyl-CoA; 2-Oxoglutarate; Oxaloacetate; Succinate; Thiamin diphosphate; Phosphoenolpyruvate; Succinyl-CoA; Fumarate; (S)-Malate; Citrate; Isocitrate; cis-Aconitate; 2-(alpha-Hydroxyethyl)thiamine diphosphate; Oxalosuccinate; 3-Carboxy-1-hydroxypropyl-ThPP; Enzyme N6-(lipoyl)lysine; Enzyme N6-(dihydrolipoyl)lysine; [Dihydrolipoyllysine-residue succinyltransferase] S-succinyldihydrolipoyllysine; [Dihydrolipoyllysine-residue acetyltransferase] S-acetyldihydrolipoyllysine

Modules complete in this genome:
Citrate cycle, first carbon oxidation, oxaloacetate => 2-oxoglutarate (M00010)
Citrate cycle, second carbon oxidation, 2-oxoglutarate => oxaloacetate (M00011)
Gluconeogenesis, oxaloacetate => fructose-6P (M00003)
Citrate cycle (TCA cycle, Krebs cycle) (M00009)
Pyruvate oxidation, pyruvate => acetyl-CoA (M00307)
Methylcitrate cycle (M00982)

Related pathways:
Glycolysis / Gluconeogenesis; Ascorbate and aldarate metabolism; Fatty acid biosynthesis; Fatty acid degradation; Oxidative phosphorylation; Arginine biosynthesis; Alanine, aspartate and glutamate metabolism; Valine, leucine and isoleucine degradation; Tyrosine metabolism; D-Amino acid metabolism; Glyoxylate and dicarboxylate metabolism
